Aminosugar metabolism in Acinetobacter pittii ANC 3678
Subsystem of AGORA2 Acinetobacter pittii ANC 3678, a genome-scale metabolic model of Acinetobacter pittii ANC 3678, version 2.01. It holds 17 reactions and 16 genes.

reaction | equation | compartment | EC | gene rule | PMID
N-Acyl-D-glucosamine 2-epimerase | N-Acyl-D-glucosamine ⇌ N-Acyl-D-mannosamine | cytosol | - | F930_RS17120 | -
N-Acyl-D-glucosamine 6-phosphate 2-epimerase | N-Acyl-D-mannosamine 6-phosphate ⇌ N-Acyl-D-glucosamine 6-phosphate | cytosol | - | F930_RS05035 | -
Hexosaminidase | N,N-diacetylchitobiose + Water ⇌ 2 N-acetyl-D-glucosamine | cytosol | 3.2.1.52 | WP_005066165.1 | -
N-Acetylglucosamine 2-Epimerase | N-acetyl-D-glucosamine ⇌ N-acetyl-D-mannosamine | cytosol | 5.1.3.8 | F930_RS17120 | -
N-acetylneuraminate synthase | N-acetyl-D-mannosamine + Water + Phosphoenolpyruvate → N-acetylneuraminate + hydrogenphosphate | cytosol | 2.5.1.56, 4.1.3.19 | WP_005069601.1 | -
N-Acetyl-D-mannosamine 6-phosphate hydrolase | N-acetyl-D-mannosamine + hydrogenphosphate ⇌ N-acetyl-D-mannosamine 6-phosphate(2-) + Water | cytosol | - | WP_005070996.1 | -
N-Acetylneuraminate 9-Phosphate Pyruvate-Lyase (Pyruvate-Phosphorylating) | N-acetyl-D-mannosamine 6-phosphate(2-) + Water + Phosphoenolpyruvate → N-Acetylneuraminate 9-phosphate + hydrogenphosphate | cytosol | 2.5.1.57 | WP_005069601.1 | -
N-acetylmannosamine 6-phosphate epimerase | N-acetyl-D-mannosamine 6-phosphate(2-) ⇌ N-acetyl-D-glucosamine 6-phosphate(2-) | cytosol | 5.1.3.9 | F930_RS05035 | -
UDP-N-acetyl-D-glucosamine 2-epimerase (Hydrolysis) | Water + UDP-N-acetyl-alpha-D-glucosamine(2-) ⇌ N-acetyl-D-mannosamine + proton + UDP | cytosol | 3.2.1.183, 5.1.3.14, 5.1.3.7 | F930_RS11950 or WP_005067882.1 | -
CDPglucose 4,6-hydro-lyase | CDPglucose → CDP-4-dehydro-6-deoxy-D-glucose + Water | cytosol | 4.2.1.45 | F930_RS08775 or WP_002119115.1 | -
UDPglucosamine 4-epimerase | UDP-glucosamine ⇌ UDP-galactosamine | cytosol | - | F930_RS14645 | -
Glutamine-Fructose-6-Phosphate Transaminase | D-Fructose 6-phosphate + L-glutamine → D-Glucosamine 6-phosphate + L-glutamate | cytosol | 2.6.1.16 | 1217673.3.626.peg | -
UDP-N-Acetylglucosamine Diphosphorylase | N-Acetyl-D-glucosamine 1-phosphate + proton + UTP → Diphosphate + UDP-N-acetyl-alpha-D-glucosamine(2-) | cytosol | 2.7.7.23 | 1217673.3.627_5_4.peg | -
UDP-N-acetylglucosamine 2-epimerase | UDP-N-acetyl-alpha-D-glucosamine(2-) ⇌ UDP-N-acetyl-D-mannosamine | cytosol | 5.1.3.14 | WP_005067882.1 or F930_RS11950 | -
UDP-N-Acetylglucosamine 4-Epimerase | UDP-N-acetyl-alpha-D-glucosamine(2-) ⇌ UDP-N-acetyl-D-galactosamine(2-) | cytosol | 5.1.3.7 | F930_RS14645 | -
UDP-N-acetylglucosamine acyltransferase | (R)-3-Hydroxytetradecanoyl-[acyl-carrier protein] + UDP-N-acetyl-alpha-D-glucosamine(2-) ⇌ acyl carrier protein + UDP-3-O-(3-hydroxytetradecanoyl)-N-acetylglucosamine | cytosol | 2.3.1.129 | F930_RS14775 or WP_005068909.1 | -
UDP-N-acetylglucosamine 1-carboxyvinyltransferase (EC 2.5.1.7) | Phosphoenolpyruvate + UDP-N-acetyl-alpha-D-glucosamine(2-) ⇌ hydrogenphosphate + UDP-N-acetyl-3-O-(1-carboxyvinyl)-D-glucosamine | cytosol | 2.5.1.7 | WP_002115380.1 or F930_RS21305 | -